One subsystem of Lactobacillus brevis WK12 (Tjmoutinho/Lactobacillus), a genome-scale metabolic model of Levilactobacillus brevis: 3 reactions and 4 genes.
The model file names no subsystems; reactions are grouped by the subsystem or pathway that their identifiers have in BiGG, VMH, KEGG or MetaCyc, so a group may be only a fragment of its pathway.

- NAD + 4-Hydroxy-5-phenyltetrahydro-1,3-oxazin-2-one ⇌ NADH + H+ + 5-Phenyl-1,3-oxazinane-2,4-dione in the cytosol. 4-hydroxy-5-phenyltetrahydro-1,3-oxazin-2-one:NAD+ oxidoreductase (EC 1.1.1.1), encoded by 1580__SBML_DOT1SBML_DOT__peg_._1109 or 1580__SBML_DOT1SBML_DOT__peg_._1283 or 1580__SBML_DOT1SBML_DOT__peg_._378 or 1580__SBML_DOT1SBML_DOT__peg_._511.
- NADH + H+ + Aldophosphamide ⇌ NAD + Alcophosphamide in the cytosol. alcophosphamide:NAD+ oxidoreductase (EC 1.1.1.1), encoded by 1580__SBML_DOT1SBML_DOT__peg_._1109 or 1580__SBML_DOT1SBML_DOT__peg_._1283 or 1580__SBML_DOT1SBML_DOT__peg_._378 or 1580__SBML_DOT1SBML_DOT__peg_._511.
- NAD + 2-Phenyl-1,3-propanediol monocarbamate ⇌ NADH + H+ + 3-Carbamoyl-2-phenylpropionaldehyde in the cytosol. 2-phenyl-1,3-propanediol monocarbamate:NAD+ oxidoreductase (EC 1.1.1.1), encoded by 1580__SBML_DOT1SBML_DOT__peg_._1109 or 1580__SBML_DOT1SBML_DOT__peg_._1283 or 1580__SBML_DOT1SBML_DOT__peg_._378 or 1580__SBML_DOT1SBML_DOT__peg_._511.

Genes: 1580__SBML_DOT1SBML_DOT__peg_._1109, 1580__SBML_DOT1SBML_DOT__peg_._1283, 1580__SBML_DOT1SBML_DOT__peg_._378, 1580__SBML_DOT1SBML_DOT__peg_._511

Subsystem: Drug metabolism - cytochrome P450